Reactions with no subsystem in Varibaculum cambriense (part 1 of 2)
Subsystem of 184870.0 (lanl/friendlyNets), a genome-scale metabolic model of Varibaculum cambriense. It holds 182 reactions and 164 genes.

1. FACOAL160(ISO) (rxn05250_c0), EC 6.2.1.3
   fa6 + ATP + CoA → AMP + fa6coa + PPi  (cytosol)
   Genes: WP_101930241.1 or WP_101929913.1 or WP_101930576.1 or WP_101929907.1

2. DNA replication (rxn13783_c0)
   → DNA replication  (cytosol)
   Genes: WP_101929193.1 or WP_101929794.1 or (WP_101929550.1 and WP_101929525.1 and WP_101929522.1 and (WP_101929212.1 or WP_101930717.1) and WP_101930029.1 and WP_257876367.1 and WP_101929932.1 and WP_101930265.1 and WP_101929569.1 and WP_180773395.1 and WP_101929560.1 and WP_101929849.1 and WP_101929503.1 and WP_101929310.1)

3. biomass (bio1)
   0.00719528 Siroheme + 0.00719528 Calomide + 0.0544956 L-Tryptophan + 0.0251172 Phosphatidylglycerol dioctadecanoyl + 0.00309563 Stearoyllipoteichoic acid (n=24), linked, unsubstituted + 0.00309563 Stearoyllipoteichoic acid (n=24), linked, glucose substituted + 0.0251172 phosphatidylethanolamine dioctadecanoyl + 0.00719528 BIOT + 0.00719528 Heme + 0.00719528 Putrescine + 0.0251172 Stearoylcardiolipin (B. subtilis) + 0.00719528 Spermidine + 0.00309563 Stearoyllipoteichoic acid (n=24), linked, N-acetyl-D-glucosamine + 0.00309563 tcam + 0.00719528 Ca2+ + 0.00719528 GSH + 0.00309563 Stearoyllipoteichoic acid (n=24), linked, D-alanine substituted + 0.00719528 Cl- + 0.00719528 5-Methyltetrahydrofolate + 0.0116907 dGTP + 0.00719528 S-Adenosyl-L-methionine + 0.409331 Glycine + 0.176189 L-Phenylalanine + RNA transcription + Protein biosynthesis + 0.161028 L-Proline + 0.00719528 Mn2+ + 0.00719528 Tetrahydrofolate + 0.00719528 FAD + 0.0151845 TTP + 0.0424026 GTP + 0.00309563 glycerol teichoic acid (n=45), linked, unsubstituted + 0.11104 L-Tyrosine + 0.186842 L-Threonine + 0.267561 L-Alanine + 0.00719528 Sulfate + 0.0261242 CTP + 0.261005 L-Glutamine + 41.2914 ATP + 0.00719528 NADP + 0.056954 L-Cysteine + 0.00719528 Fe2+ + 0.193398 L-Arginine + 0.34746 L-Leucine + 0.00719528 UDP-N-acetylglucosamine + 0.00719528 CoA + 0.00719528 ACP + 0.148326 L-Aspartate + 0.00719528 TPP + 0.00309563 glycerol teichoic acid (n=45), linked, D-ala substituted + 0.00719528 Mg + 0.00309563 Bactoprenyl diphosphate + 0.00719528 NAD + DNA replication + 0.261005 L-Glutamate + 0.00309563 Peptidoglycan polymer (n subunits) + 0.0151845 dATP + 0.00719528 FMN + 0.00719528 K+ + 0.216753 L-Serine + 0.00719528 Zn2+ + 0.00719528 Menaquinone 8 + 0.307716 L-Valine + 0.148326 L-Asparagine + 41.257 H+ + 0.0819482 L-Histidine + 0.113498 L-Methionine + 0.0116907 dCTP + 0.00719528 Riboflavin + 0.270429 L-Isoleucine + 0.0282247 UTP + 0.00719528 fe3 + 0.323695 L-Lysine + 0.00719528 10-Formyltetrahydrofolate + 0.00309563 glycerol teichoic acid (n=45), linked, glucose substituted + 0.00719528 Ubiquinone-8 + 0.00719528 Co2+ + 0.00719528 Cu2+ + 0.00719528 Pyridoxal phosphate + 0.00719528 2-Demethylmenaquinone 8 → 0.00719528 Cobinamide + 0.00719528 apo-ACP + 0.00719528 Dimethylbenzimidazole + Biomass + 41.2498 Phosphate + 41.257 ADP + 0.0123825 Peptidoglycan polymer (n-1 subunits) + 45.354 H2O + 0.184897 PPi  (cytosol)

4. Teichoic acid (glucose substituted) export (rxn10195_c0), EC 3.6.3.40
   Prenol-45n teichoic acid-glucose substituted + Peptidoglycan polymer (n-1 subunits) ⇌ glycerol teichoic acid (n=45), linked, glucose substituted + H+ + Undecaprenylphosphate  (cytosol)
   Genes: WP_101930204.1

5. Teichoic acid (unsubstituted) export (rxn10194_c0), EC 3.6.3.40
   Prenol-45n teichoic acid + Peptidoglycan polymer (n-1 subunits) ⇌ glycerol teichoic acid (n=45), linked, unsubstituted + H+ + Undecaprenylphosphate  (cytosol)
   Genes: WP_101930204.1

6. Teichoic acid (D-alanine substituted) export (rxn10196_c0), EC 3.6.3.40
   Prenol-45n teichoic acid-alanine substituted + Peptidoglycan polymer (n-1 subunits) ⇌ glycerol teichoic acid (n=45), linked, D-ala substituted + H+ + Undecaprenylphosphate  (cytosol)
   Genes: WP_101930204.1

7. Peptidoglycan subunit synthesis (rxn10199_c0)
   Undecaprenyl-diphospho-N-acetylmuramoyl--N-acetylglucosamine-L-ala-D-glu-meso-2-6-diaminopimeloyl-D-ala-D-ala + Peptidoglycan polymer (n-1 subunits) ⇌ Bactoprenyl diphosphate + Peptidoglycan polymer (n subunits)  (cytosol)
   Genes: WP_101929524.1 or WP_101929487.1

8. aminopeptidase (rxn12637_c0), EC 3.4.13.18
   gly-asp-L + H2O ⇌ Glycine + L-Aspartate  (cytosol)
   Genes: WP_101929962.1 or WP_101930671.1 or WP_101930757.1

9. Gly-Phe aminopeptidase (rxn12846_c0), EC 3.4.11.2
   Gly-Phe + H2O ⇌ L-Phenylalanine + Glycine  (cytosol)
   Genes: WP_101929962.1 or WP_101930671.1 or WP_101930757.1

10. aminopeptidase (rxn12641_c0), EC 3.4.13.18
   H2O + L-alanylglycine ⇌ L-Alanine + Glycine  (cytosol)
   Genes: WP_101929962.1 or WP_101930671.1 or WP_101930757.1

11. Gly-Try aminopeptidase (rxn12847_c0), EC 3.4.11.2
   Gly-Tyr + H2O ⇌ Glycine + L-Tyrosine  (cytosol)
   Genes: WP_101929962.1 or WP_101930671.1 or WP_101930757.1

12. aminopeptidase (rxn12646_c0), EC 3.4.13.18
   Gly-Gln + H2O ⇌ Glycine + L-Glutamine  (cytosol)
   Genes: WP_101929962.1 or WP_101930671.1 or WP_101930757.1

13. Gly-Cys aminopeptidase (rxn12844_c0), EC 3.4.11.2
   Gly-Cys + H2O ⇌ Glycine + L-Cysteine  (cytosol)
   Genes: WP_101929962.1 or WP_101930671.1 or WP_101930757.1

14. methionyl aminopeptidase (rxn12634_c0)
   gly-glu-L + H2O ⇌ L-Glutamate + Glycine  (cytosol)
   Genes: WP_101929962.1 or WP_101930671.1 or WP_101930757.1

15. 10-Formyltetrahydrofolate:L-glutamate ligase (ADP-forming) (rxn01210_c0), EC 6.3.2.12, 6.3.2.17
   L-Glutamate + 10-Formyltetrahydrofolate + ATP → Phosphate + 10-Formyl-THF-L-glutamate + ADP + H+  (cytosol)
   Genes: WP_101929989.1 and WP_101929989.1

16. methionyl aminopeptidase (rxn12640_c0)
   H2O + ala-L-glu-L ⇌ L-Glutamate + L-Alanine  (cytosol)
   Genes: WP_101929962.1 or WP_101930671.1 or WP_101930757.1

17. methionyl aminopeptidase (rxn12644_c0)
   H2O + ala-L-Thr-L ⇌ L-Threonine + L-Alanine  (cytosol)
   Genes: WP_101929962.1 or WP_101930671.1 or WP_101930757.1

18. aminopeptidase (rxn12639_c0), EC 3.4.13.18
   Ala-Gln + H2O ⇌ L-Alanine + L-Glutamine  (cytosol)
   Genes: WP_101929962.1 or WP_101930671.1 or WP_101930757.1

19. aminopeptidase (rxn12633_c0), EC 3.4.13.18
   H2O + ala-L-asp-L ⇌ L-Alanine + L-Aspartate  (cytosol)
   Genes: WP_101929962.1 or WP_101930671.1 or WP_101930757.1

20. aminopeptidase (rxn12642_c0), EC 3.4.13.18
   Ala-His + H2O ⇌ L-Alanine + L-Histidine  (cytosol)
   Genes: WP_101929962.1 or WP_101930671.1 or WP_101930757.1

21. methionyl aminopeptidase (rxn12636_c0)
   met-L-ala-L + H2O + H+ ⇌ L-Alanine + L-Methionine  (cytosol)
   Genes: WP_101929962.1 or WP_101930671.1 or WP_101930757.1

22. aminopeptidase (rxn12635_c0), EC 3.4.13.18
   H2O + Gly-Met ⇌ Glycine + L-Methionine  (cytosol)
   Genes: WP_101929962.1 or WP_101930671.1 or WP_101930757.1

23. Gly-Leu aminopeptidase (rxn12845_c0), EC 3.4.11.2
   Gly-Leu + H2O ⇌ Glycine + L-Leucine  (cytosol)
   Genes: WP_101929962.1 or WP_101930671.1 or WP_101930757.1

24. methionyl aminopeptidase (rxn12645_c0)
   H2O + gly-asn-L ⇌ Glycine + L-Asparagine  (cytosol)
   Genes: WP_101929962.1 or WP_101930671.1 or WP_101930757.1

25. O-Succinylbenzoyl-CoA 1,4-dihydroxy-2-naphthoate-lyase (rxn02898_c0), EC 4.1.3.36
   Succinylbenzoyl-CoA → CoA + 1-4-Dihydroxy-2-naphthoate  (cytosol)
   Genes: WP_101930353.1

26. Lysophospholipase L1 (2-acylglycerophosphoethanolamine, n-C16:1) (periplasm) (rxn08807_c0), EC 3.1.1.5
   1-Acyl-sn-glycero-3-phosphoethanolamine hexadec-9-enoyl + H2O ⇌ Glycerophosphoethanolamine + hexadecenoate + H+  (cytosol)
   Genes: WP_101930290.1

27. Lysophospholipase L2 (2-acylglycerophosphoethanolamine, n-C12:0) (rxn08838_c0), EC 3.1.1.5
   2-Acyl-sn-glycero-3-phosphoethanolamine dodecanoyl + H2O ⇌ H+ + Glycerophosphoethanolamine + ddca  (cytosol)
   Genes: WP_101930290.1

28. Lysophospholipase L1 (2-acylglycerophosphoethanolamine, n-C18:1) (periplasm) (rxn08809_c0), EC 3.1.1.5
   L-2-Lysophosphatidylethanolamine + H2O ⇌ H+ + Glycerophosphoethanolamine + octadecenoate  (cytosol)
   Genes: WP_101930290.1

29. Lysophospholipase L2 (2-acylglycerophosphoethanolamine, n-C16:0) (rxn08841_c0), EC 3.1.1.5
   2-Acyl-sn-glycero-3-phosphoethanolamine (n-C16:0) + H2O ⇌ Palmitate + H+ + Glycerophosphoethanolamine  (cytosol)
   Genes: WP_101930290.1

30. Lysophospholipase L1 (2-acylglycerophosphotidate, n-C16:0) (periplasm) (rxn08799_c0), EC 3.1.1.5
   1-hexadecanoyl-sn-glycerol 3-phosphate + H2O ⇌ 2 H+ + Glycerol-3-phosphate + Palmitate  (cytosol)
   Genes: WP_101930290.1

31. isopentadecanoyl-CDPdiacylglycerol:sn-glycerol-3-phosphate 3-phosphatidyltransferase (rxn10262_c0), EC 2.7.8.5
   Glycerol-3-phosphate + CDP-1,2-diisopentadecanoylglycerol ⇌ Diisopentadecanoylphosphatidylglycerophosphate + CMP  (cytosol)
   Genes: WP_101929132.1

32. Lysophospholipase L2 (2-acylglycerophosphotidate, n-C12:0) (rxn08817_c0), EC 3.1.1.5
   2-dodecanoyl-sn-glycerol 3-phosphate + H2O ⇌ ddca + 2 H+ + Glycerol-3-phosphate  (cytosol)
   Genes: WP_101930290.1

33. Lysophospholipase L1 (2-acylglycerophosphotidate, n-C12:0) (periplasm) (rxn08796_c0), EC 3.1.1.5
   1-dodecanoyl-sn-glycerol 3-phosphate + H2O ⇌ H+ + Glycerol-3-phosphate + ddca  (cytosol)
   Genes: WP_101930290.1

34. Lysophospholipase L2 (2-acylglycerophosphotidate, n-C18:1) (rxn08823_c0), EC 3.1.1.5
   2-octadec-11-enoyl-sn-glycerol 3-phosphate + H2O ⇌ octadecenoate + 2 H+ + Glycerol-3-phosphate  (cytosol)
   Genes: WP_101930290.1

35. Lysophospholipase L1 (2-acylglycerophosphotidate, n-C18:1) (periplasm) (rxn08802_c0), EC 3.1.1.5
   1-octadec-11-enoyl-sn-glycerol 3-phosphate + H2O ⇌ 2 H+ + Glycerol-3-phosphate + octadecenoate  (cytosol)
   Genes: WP_101930290.1

36. anteisopentadecanoyl-CDPdiacylglycerol:sn-glycerol-3-phosphate 3-phosphatidyltransferase (rxn10263_c0), EC 2.7.8.5
   CDP-1,2-dianteisopentadecanoylglycerol + Glycerol-3-phosphate ⇌ Dianteisopentadecanoylphosphatidylglycerophosphate + CMP  (cytosol)
   Genes: WP_101929132.1

37. Phosphatidylglycerol synthase (n-C16:0) (rxn09111_c0), EC 2.7.8.5
   CDP-1,2-dihexadecanoylglycerol + Glycerol-3-phosphate ⇌ Phosphatidylglycerophosphate dihexadecanoyl + CMP  (cytosol)
   Genes: WP_101929132.1

38. Phosphatidylglycerol synthase (n-C18:1) (rxn09114_c0), EC 2.7.8.5
   CDP-1,2-dioctadec-11-enoylglycerol + Glycerol-3-phosphate ⇌ Phosphatidylglycerophosphate dioctadec-11-enoyl + CMP  (cytosol)
   Genes: WP_101929132.1

39. Lysophospholipase L2 (2-acylglycerophosphotidate, n-C18:0) (rxn08822_c0), EC 3.1.1.5
   2-octadecanoyl-sn-glycerol 3-phosphate + H2O ⇌ ocdca + 2 H+ + Glycerol-3-phosphate  (cytosol)
   Genes: WP_101930290.1

40. Lysophospholipase L1 (2-acylglycerophosphotidate, n-C18:0) (periplasm) (rxn08801_c0), EC 3.1.1.5
   1-octadecanoyl-sn-glycerol 3-phosphate + H2O ⇌ H+ + Glycerol-3-phosphate + ocdca  (cytosol)
   Genes: WP_101930290.1

41. isohexadecanoyl-CDPdiacylglycerol:sn-glycerol-3-phosphate 3-phosphatidyltransferase (rxn10264_c0), EC 2.7.8.5
   Glycerol-3-phosphate + CDP-1,2-diisohexadecanoylglycerol ⇌ Diisohexadecanoylphosphatidylglycerophosphate + CMP  (cytosol)
   Genes: WP_101929132.1

42. Lysophospholipase L2 (2-acylglycerophosphotidate, n-C16:1) (rxn08821_c0), EC 3.1.1.5
   2-hexadec-9-enoyl-sn-glycerol 3-phosphate + H2O ⇌ 2 H+ + Glycerol-3-phosphate + hexadecenoate  (cytosol)
   Genes: WP_101930290.1

43. glycerol-3-phosphate dehydrogenase (menaquinone-8) (rxn08557_c0), EC 1.1.99.5
   Glycerol-3-phosphate + Menaquinone 8 → Glycerone-phosphate + Menaquinol 8  (cytosol)
   Genes: WP_101929258.1 and WP_101929259.1

44. Dimethyl sulfoxide reductase (Menaquinol 8) (rxn08354_c0)
   DMSO + Menaquinol 8 ⇌ Methyl sulfide + H2O + Menaquinone 8  (cytosol)
   Genes: WP_101929722.1 or WP_101929721.1 or WP_101929719.1

45. Dimethyl sulfoxide reductase (Demethylmenaquinol 8) (rxn08356_c0)
   DMSO + 2-Demethylmenaquinol 8 ⇌ H2O + Methyl sulfide + 2-Demethylmenaquinone 8  (cytosol)
   Genes: WP_101929722.1 or WP_101929721.1 or WP_101929719.1

46. Trimethylamine N-oxide reductase (demethylmenaquinol 8) (rxn09315_c0)
   (CH3)3NO + H+ + 2-Demethylmenaquinol 8 ⇌ (CH3)3N + 2-Demethylmenaquinone 8 + H2O  (cytosol)
   Genes: WP_101929722.1 or WP_101929721.1 or WP_101929719.1

47. dihydroorotic acid (menaquinone-8) (rxn08336_c0), EC 1.3.3.1
   S-Dihydroorotate + Menaquinone 8 → Orotate + Menaquinol 8  (cytosol)
   Genes: WP_101929802.1

48. L-Lactate dehydrogenase (menaquinone) (rxn08793_c0), EC 1.1.2.3
   L-Lactate + Menaquinone 8 → Pyruvate + Menaquinol 8  (cytosol)
   Genes: WP_101929812.1

49. UTP:pyruvate 2-O-phosphotransferase (rxn00460_c0), EC 2.7.1.40
   UTP + Pyruvate → UDP + Phosphoenolpyruvate + H+  (cytosol)
   Genes: WP_022863919.1

50. pyruvate ferredoxin oxidoreductase (rxn05938_c0), EC 1.2.7.1
   Reducedferredoxin + CO2 + Acetyl-CoA + H+ ⇌ Oxidizedferredoxin + CoA + Pyruvate  (cytosol)
   Genes: WP_101929475.1 or WP_101929476.1 or WP_257876357.1

51. CTP:pyruvate 2-O-phosphotransferase (rxn00411_c0), EC 2.7.1.40
   Pyruvate + CTP → Phosphoenolpyruvate + H+ + CDP  (cytosol)
   Genes: WP_022863919.1

52. 2-Acetolactate pyruvate-lyase (carboxylating) (rxn02185_c0), EC 2.2.1.6
   Pyruvate + 2-Hydroxyethyl-ThPP → TPP + ALCTT  (cytosol)

53. (S)-2-Aceto-2-hydroxybutanoate pyruvate-lyase (carboxylating) (rxn03194_c0), EC 2.2.1.6
   2-Oxobutyrate + 2-Hydroxyethyl-ThPP ⇌ TPP + 2-Aceto-2-hydroxybutanoate  (cytosol)
   Genes: WP_101930396.1 and WP_101930397.1

54. pyruvate carboxylase (rxn11274_c0)
   H2O + ATP + CO2 + Pyruvate → ADP + Phosphate + Oxaloacetate + 2 H+  (cytosol)

55. Ferredoxin:NADP+ oxidoreductase (rxn05937_c0), EC 1.18.1.2
   NADP + H+ + Reducedferredoxin ⇌ NADPH + Oxidizedferredoxin  (cytosol)
   Genes: WP_257876354.1

56. Phosphatidylglycerol synthase (n-C18:0) (rxn09113_c0), EC 2.7.8.5
   Glycerol-3-phosphate + CDP-1,2-dioctadecanoylglycerol ⇌ Phosphatidylglycerophosphate dioctadecanoyl + CMP  (cytosol)
   Genes: WP_101929132.1

57. phosphatidylglycerol phosphate phosphatase (n-C18:0) (rxn09106_c0), EC 3.1.3.27
   H2O + Phosphatidylglycerophosphate dioctadecanoyl → Phosphate + H+ + Phosphatidylglycerol dioctadecanoyl  (cytosol)

58. stearoyl-cardiolipin synthase (rxn10336_c0)
   2 Phosphatidylglycerol dioctadecanoyl → Glycerol + Stearoylcardiolipin (B. subtilis)  (cytosol)

59. Lysophospholipase L2 (2-acylglycerophosphotidate, n-C16:0) (rxn08820_c0), EC 3.1.1.5
   2-hexadecanoyl-sn-glycerol 3-phosphate + H2O ⇌ 2 H+ + Glycerol-3-phosphate + Palmitate  (cytosol)
   Genes: WP_101930290.1

60. Phosphatidylglycerol synthase (n-C14:1) (rxn09110_c0), EC 2.7.8.5
   Glycerol-3-phosphate + CDP-1,2-ditetradec-7-enoylglycerol ⇌ Phosphatidylglycerophosphate ditetradec-7-enoyl + CMP  (cytosol)
   Genes: WP_101929132.1

61. Lysophospholipase L2 (2-acylglycerophosphotidate, n-C14:0) (rxn08818_c0), EC 3.1.1.5
   2-tetradecanoyl-sn-glycerol 3-phosphate + H2O ⇌ 2 H+ + Glycerol-3-phosphate + Myristic acid  (cytosol)
   Genes: WP_101930290.1

62. Glycerophosphodiester phosphodiesterase (Glycerophosphoserine) (rxn08668_c0), EC 3.1.4.46
   Glycerophosphoserine + H2O ⇌ L-Serine + H+ + Glycerol-3-phosphate  (cytosol)
   Genes: WP_101930540.1 or WP_101929621.1

63. Phosphatidylserine syntase (n-C18:0) (rxn09210_c0), EC 2.7.8.8
   L-Serine + CDP-1,2-dioctadecanoylglycerol → CMP + 2 H+ + phosphatidylserine dioctadecanoyl  (cytosol)

64. Phosphatidylserine decarboxylase (n-C18:0) (rxn09202_c0), EC 4.1.1.65
   phosphatidylserine dioctadecanoyl + 2 H+ → CO2 + phosphatidylethanolamine dioctadecanoyl  (cytosol)

65. anteisoheptadecanoyl-CDPdiacylglycerol:sn-glycerol-3-phosphate 3-phosphatidyltransferase (rxn10260_c0), EC 2.7.8.5
   Glycerol-3-phosphate + CDP-1,2-dianteisoheptadecanoylglycerol ⇌ Dianteisoheptadecanoylphosphatidylglycerophosphate + CMP  (cytosol)
   Genes: WP_101929132.1

66. Phosphatidylglycerol synthase (n-C14:0) (rxn09109_c0), EC 2.7.8.5
   CDP-1,2-ditetradecanoylglycerol + Glycerol-3-phosphate ⇌ Phosphatidylglycerophosphate ditetradecanoyl + CMP  (cytosol)
   Genes: WP_101929132.1

67. isoheptadecanoyl-CDPdiacylglycerol:sn-glycerol-3-phosphate 3-phosphatidyltransferase (rxn10259_c0), EC 2.7.8.5
   CDP-1,2-diisoheptadecanoylglycerol + Glycerol-3-phosphate ⇌ Diisoheptadecanoylphosphatidylglycerophosphate + CMP  (cytosol)
   Genes: WP_101929132.1

68. Lysophospholipase L1 (2-acylglycerophosphotidate, n-C16:1) (periplasm) (rxn08800_c0), EC 3.1.1.5
   1-hexadec-9-enoyl-sn-glycerol 3-phosphate + H2O ⇌ 2 H+ + Glycerol-3-phosphate + hexadecenoate  (cytosol)
   Genes: WP_101930290.1

69. isotetradecanoyl-CDPdiacylglycerol:sn-glycerol-3-phosphate 3-phosphatidyltransferase (rxn10261_c0), EC 2.7.8.5
   Glycerol-3-phosphate + CDP-1,2-diisotetradecanoylglycerol ⇌ Diisotetradecanoylphosphatidylglycerophosphate + CMP  (cytosol)
   Genes: WP_101929132.1

70. Lysophospholipase L1 (2-acylglycerophosphotidate, n-C14:0) (periplasm) (rxn08797_c0), EC 3.1.1.5
   H2O + 1-tetradecanoyl-sn-glycerol 3-phosphate ⇌ H+ + Glycerol-3-phosphate + Myristic acid  (cytosol)
   Genes: WP_101930290.1

71. Phosphatidylglycerol synthase (n-C12:0) (rxn09108_c0), EC 2.7.8.5
   Glycerol-3-phosphate + CDP-1,2-didodecanoylglycerol ⇌ Phosphatidylglycerophosphate didodecanoyl + CMP  (cytosol)
   Genes: WP_101929132.1

72. Phosphatidylglycerol synthase (n-C16:1) (rxn09112_c0), EC 2.7.8.5
   Glycerol-3-phosphate + CDP-1,2-dihexadec-9-enoylglycerol ⇌ Phosphatidylglycerophosphate dihexadec-9-enoyl + CMP  (cytosol)
   Genes: WP_101929132.1

73. Lysophospholipase L2 (2-acylglycerophosphoethanolamine, n-C14:0) (rxn08839_c0), EC 3.1.1.5
   2-Acyl-sn-glycero-3-phosphoethanolamine tetradecanoyl + H2O ⇌ Myristic acid + H+ + Glycerophosphoethanolamine  (cytosol)
   Genes: WP_101930290.1

74. Lysophospholipase L2 (2-acylglycerophosphoethanolamine, n-C18:1) (rxn08844_c0), EC 3.1.1.5
   2-Acyl-sn-glycero-3-phosphoethanolamine octadec-11-enoyl + H2O ⇌ H+ + Glycerophosphoethanolamine + octadecenoate  (cytosol)
   Genes: WP_101930290.1

75. Lysophospholipase L2 (2-acylglycerophosphoethanolamine, n-C18:0) (rxn08843_c0), EC 3.1.1.5
   2-Acyl-sn-glycero-3-phosphoethanolamine (n-C18:0) + H2O ⇌ H+ + Glycerophosphoethanolamine + ocdca  (cytosol)
   Genes: WP_101930290.1

76. Lysophospholipase L1 (2-acylglycerophosphoethanolamine, n-C14:0) (periplasm) (rxn08804_c0), EC 3.1.1.5
   1-Acyl-sn-glycero-3-phosphoethanolamine tetradecanoyl + H2O ⇌ H+ + Glycerophosphoethanolamine + Myristic acid  (cytosol)
   Genes: WP_101930290.1

77. Lysophospholipase L1 (2-acylglycerophosphoethanolamine, n-C12:0) (periplasm) (rxn08803_c0), EC 3.1.1.5
   1-Acyl-sn-glycero-3-phosphoethanolamine dodecanoyl + H2O ⇌ H+ + Glycerophosphoethanolamine + ddca  (cytosol)
   Genes: WP_101930290.1

78. Lysophospholipase L1 (2-acylglycerophosphoethanolamine, n-C16:0) (periplasm) (rxn08806_c0), EC 3.1.1.5
   1-Acyl-sn-glycero-3-phosphoethanolamine hexadecanoyl + H2O ⇌ H+ + Palmitate + Glycerophosphoethanolamine  (cytosol)
   Genes: WP_101930290.1

79. Lysophospholipase L1 (2-acylglycerophosphoglycerol, n-C16:0) (periplasm) (rxn08813_c0), EC 3.1.1.5
   1-Acyl-sn-glycero-3-phosphoglycerol hexadecanoyl + H2O ⇌ H+ + Palmitate + Glycerophosphoglycerol  (cytosol)
   Genes: WP_101930290.1

80. Lysophospholipase L2 (2-acylglycerophosphoglycerol, n-C16:0) (rxn08848_c0), EC 3.1.1.5
   2-Acyl-sn-glycero-3-phosphoglycerol hexadecanoyl + H2O ⇌ H+ + Palmitate + Glycerophosphoglycerol  (cytosol)
   Genes: WP_101930290.1

81. Glycerophosphodiester phosphodiesterase (Glycerophosphoglycerol) (rxn08669_c0), EC 3.1.4.46
   Glycerophosphoglycerol + H2O → Glycerol + H+ + Glycerol-3-phosphate  (cytosol)
   Genes: WP_101930540.1 or WP_101929621.1

82. Lysophospholipase L1 (2-acylglycerophosphoglycerol, n-C16:1) (periplasm) (rxn08814_c0), EC 3.1.1.5
   1-Acyl-sn-glycero-3-phosphoglycerol hexadec-9-enoyl + H2O ⇌ H+ + Glycerophosphoglycerol + hexadecenoate  (cytosol)
   Genes: WP_101930290.1

83. Lysophospholipase L2 (2-acylglycerophosphoglycerol, n-C12:0) (rxn08845_c0), EC 3.1.1.5
   2-Acyl-sn-glycero-3-phosphoglycerol dodecanoyl + H2O ⇌ H+ + ddca + Glycerophosphoglycerol  (cytosol)
   Genes: WP_101930290.1

84. Lysophospholipase L1 (2-acylglycerophosphoglycerol, n-C12:0) (periplasm) (rxn08810_c0), EC 3.1.1.5
   1-Acyl-sn-glycero-3-phosphoglycerol dodecanoyl + H2O ⇌ H+ + ddca + Glycerophosphoglycerol  (cytosol)
   Genes: WP_101930290.1

85. Lysophospholipase L1 (2-acylglycerophosphoglycerol, n-C18:0) (periplasm) (rxn08815_c0), EC 3.1.1.5
   1-Acyl-sn-glycero-3-phosphoglycerol octadecanoyl + H2O ⇌ H+ + ocdca + Glycerophosphoglycerol  (cytosol)
   Genes: WP_101930290.1

86. Lysophospholipase L2 (2-acylglycerophosphoglycerol, n-C18:0) (rxn08850_c0), EC 3.1.1.5
   2-Acyl-sn-glycero-3-phosphoglycerol octadecanoyl + H2O ⇌ H+ + ocdca + Glycerophosphoglycerol  (cytosol)
   Genes: WP_101930290.1

87. Lysophospholipase L1 (2-acylglycerophosphoglycerol, n-C14:1) (periplasm) (rxn08812_c0), EC 3.1.1.5
   1-Acyl-sn-glycero-3-phosphoglycerol tetradec-7-enoyl + H2O ⇌ H+ + Glycerophosphoglycerol + tetradecenoate  (cytosol)
   Genes: WP_101930290.1